Pathway: Methane metabolism - Mannheimia haemolytica D153
KEGG pathway mhae00680
Organism: Mannheimia haemolytica D153 (Prokaryotes > Bacteria > other Gammaproteobacteria > Mannheimia)
Genes are placed on KEGG's reference pathway by orthology. The organism may not use every step.
Class: Metabolism > Energy metabolism

Methane is metabolized principally by methanotrophs and methanogens in the global carbon cycle. Methanotrophs consume methane as the only source of carbon, while methanogens produce methane as a metabolic byproduct. Methylotrophs, which are microorganisms that can obtain energy for growth by oxidizing one-carbon compounds, such as methanol and methane, are situated between methanotrophs and methanogens. Methanogens can obtain energy for growth by converting a limited number of substrates to methane under anaerobic conditions. Three types of methanogenic pathways are known: CO2 to methane, methanol to methane, and acetate to methane. Methanogens use 2-mercaptoethanesulfonate (CoM; coenzyme M) as the terminal methyl carrier in methanogenesis and have four enzymes for CoM biosynthesis. Coenzyme B-Coenzyme M heterodisulfide reductase (Hdr), requiring for the final reaction steps of methanogenic pathway, is divided into two types: cytoplasmic HdrABC in most methanogens and membrane-bound HdrED in Methanosarcina species. In methanotrophs and methyltrophs methane is oxidized to form formaldehyde, which is at the diverging point for further oxidation to CO2 for energy source and assimilation for biosynthesis. There are three pathways that convert formaldehyde to C2 or C3 compounds: serine pathway, ribulose monophosphate pathway, and xylulose monophosphate pathway. The first two pathways are found in prokaryotes and the third is found in yeast. As a special case of methylotrophs, various amines can be used as carbon sources in trimethylamine metabolism.

Serine biosynthesis, glycerate-3P => serine (module M00020, complete in this genome)
(1) 3-Phospho-D-glycerate => 3-Phosphonooxypyruvate. 3-Phospho-D-glycerate + NAD+ <=> 3-Phosphonooxypyruvate + NADH + H+ (R01513, EC 1.1.1.95). Catalysed by D-3-phosphoglycerate dehydrogenase / 2-oxoglutarate reductase: F382_10120.
(2) 3-Phosphonooxypyruvate => O-Phospho-L-serine. O-Phospho-L-serine + 2-Oxoglutarate <=> 3-Phosphonooxypyruvate + L-Glutamate (R04173, EC 2.6.1.52). Catalysed by phosphoserine aminotransferase: F382_00260.
(3) O-Phospho-L-serine => L-Serine. O-Phospho-L-serine + H2O <=> L-Serine + Orthophosphate (R00582, EC 3.1.3.3). Catalysed by phosphoserine phosphatase: F382_05085.

Formaldehyde assimilation, serine pathway (module M00346, partly present)
(1) Glycine => L-Serine. 5,10-Methylenetetrahydrofolate + Glycine + H2O <=> Tetrahydrofolate + L-Serine (R00945, EC 2.1.2.1). Catalysed by glycine hydroxymethyltransferase: F382_04865.
(2) L-Serine => Hydroxypyruvate. Reaction R00588. No gene is listed for this step.
(3) Hydroxypyruvate => D-Glycerate. D-Glycerate + NAD+ <=> Hydroxypyruvate + NADH + H+ (R01388, EC 1.1.1.29). Catalysed by glycerate dehydrogenase: F382_04950.
(4) D-Glycerate => 2-Phospho-D-glycerate. Reaction R08572. No gene is listed for this step.
(5) 2-Phospho-D-glycerate <=> Phosphoenolpyruvate. 2-Phospho-D-glycerate <=> Phosphoenolpyruvate + H2O (R00658, EC 4.2.1.11). Catalysed by enolase 1/2/3: eno (F382_11795).
(6) Phosphoenolpyruvate => Oxaloacetate. Orthophosphate + Oxaloacetate <=> H2O + Phosphoenolpyruvate + CO2 (R00345, EC 4.1.1.31). Catalysed by phosphoenolpyruvate carboxylase: F382_03140.
(7) Oxaloacetate => (S)-Malate. (S)-Malate + NAD+ <=> Oxaloacetate + NADH + H+ (R00342, EC 1.1.1.37). Catalysed by malate dehydrogenase: F382_05065.
(8) (S)-Malate => L-Malyl-CoA. Reaction R01256. No gene is listed for this step.
(9) L-Malyl-CoA => Glyoxylate. Reaction R00473. No gene is listed for this step.
(10) Glyoxylate => Glycine. Reaction R00588. No gene is listed for this step.

Formaldehyde assimilation, xylulose monophosphate pathway (module M00344, partly present)
(1) Formaldehyde => Glycerone. Reaction R01440. No gene is listed for this step.
(2) Glycerone => Glycerone phosphate. Reaction R01011. No gene is listed for this step.
(3) Glycerone phosphate <=> D-Fructose 1,6-bisphosphate. D-Fructose 1,6-bisphosphate <=> Glycerone phosphate + D-Glyceraldehyde 3-phosphate (R01068, EC 4.1.2.13). Catalysed by fructose-bisphosphate aldolase, class II: F382_04295.
(4) D-Fructose 1,6-bisphosphate => D-Fructose 6-phosphate. D-Fructose 1,6-bisphosphate + H2O <=> D-Fructose 6-phosphate + Orthophosphate (R00762, EC 3.1.3.11). Catalysed by fructose-1,6-bisphosphatase I: F382_09885.

Further reactions
* Acetate <=> Acetyl phosphate. ATP + Acetate <=> ADP + Acetyl phosphate (R00315, EC 2.7.2.1). Catalysed by acetate kinase: F382_01300.
* Acetyl phosphate <=> Acetyl-CoA. Acetyl-CoA + Orthophosphate <=> CoA + Acetyl phosphate (R00230, EC 2.3.1.8). Catalysed by phosphate acetyltransferase: F382_01295.
* (2R)-3-Sulfolactate => 3-Sulfopyruvate. (2R)-3-Sulfolactate + NAD+ <=> 3-Sulfopyruvate + NADH + H+ (R07136, EC 1.1.1.37). Catalysed by malate dehydrogenase: F382_05065.
* D-Fructose 6-phosphate => D-Fructose 1,6-bisphosphate. ATP + D-Fructose 6-phosphate <=> ADP + D-Fructose 1,6-bisphosphate (R00756, EC 2.7.1.11). Catalysed by 6-phosphofructokinase 1: F382_03485.
* L-Serine => 5,10-Methylenetetrahydromethanopterin. L-Serine + 5,6,7,8-Tetrahydromethanopterin <=> 5,10-Methylenetetrahydromethanopterin + Glycine + H2O (R09099, EC 2.1.2.1). Catalysed by glycine hydroxymethyltransferase: F382_04865.
* 2-Phospho-D-glycerate <=> 3-Phospho-D-glycerate (R01518, EC 5.4.2.11). Catalysed by 2,3-bisphosphoglycerate-dependent phosphoglycerate mutase: gpmA (F382_02685).
* Formate => CO2. Formate + NAD+ <=> H+ + CO2 + NADH (R00519, EC 1.17.1.9). Catalysed by formate dehydrogenase major subunit: F382_04250, F382_04245; formate dehydrogenase iron-sulfur subunit: F382_04255; formate dehydrogenase subunit gamma: F382_04260.
* S-Formylglutathione => Formate. S-Formylglutathione + H2O <=> Formate + Glutathione (R00527, EC 3.1.2.12). Catalysed by S-formylglutathione hydrolase: F382_06460.
* Trimethylamine N-oxide => Trimethylamine. Trimethylamine + 2 Ferricytochrome c + H2O <=> Trimethylamine N-oxide + 2 Ferrocytochrome c + 2 H+ (R02560, EC 1.7.2.3). Catalysed by trimethylamine-N-oxide reductase (cytochrome c): F382_09630; trimethylamine-N-oxide reductase (cytochrome c): F382_01435, F382_01405.

Other genes on the map
* F382_07255: pentahemic C cytochrome [K03532]
* F382_09625: cytochrome C nitrate reductase [K03532]
* F382_09635: molecular chaperone TorD [K03533]
* F382_01440: cytochrome C nitrate reductase [K07821]

Modules complete in this genome
* Serine biosynthesis, glycerate-3P => serine (M00020)
